YL2 (AGStecher/OMM12-Resource): tunicamycin biosynthesis
Organism: Bifidobacterium animalis
15 reactions and 2 genes.

1. NAD+ phosphohydrolase (rxn00076_c0), EC 3.6.1.9, 3.6.1.19
   H2O + NAD → 2 H+ + AMP + Nicotinamide ribonucleotide  (cytosol)
   Genes: QQQ90769_1 or QQQ91076_1

2. FAD nucleotidohydrolase (rxn00121_c0), EC 3.6.1.9, 3.6.1.19
   H2O + FAD → 2 H+ + AMP + FMN  (cytosol)
   Genes: QQQ90769_1 or QQQ91076_1

3. UDP-glucose glucophosphohydrolase (rxn00212_c0), EC 3.6.1.9, 3.6.1.19
   H2O + UDP-glucose → 2 H+ + UMP + Glucose-1-phosphate  (cytosol)
   Genes: QQQ90769_1 or QQQ91076_1

4. GTP diphosphohydrolase (diphosphate-forming) (rxn00301_c0), EC 3.6.1.9, 3.6.1.19
   H2O + GTP → 2 H+ + PPi + GMP  (cytosol)
   Genes: QQQ90769_1 or QQQ91076_1

5. 3'-phosphoadenylyl-sulfate sulfohydrolase (rxn00359_c0), EC 3.6.1.9, 3.6.1.19
   H2O + 3-phosphoadenylylsulfate → 2 H+ + Adenosine 3-5-bisphosphate + Sulfate  (cytosol)
   Genes: QQQ90769_1 or QQQ91076_1

6. Uridine triphosphate pyrophosphohydrolase (rxn00463_c0), EC 3.6.1.9, 3.6.1.19
   H2O + UTP → 2 H+ + PPi + UMP  (cytosol)
   Genes: QQQ90769_1 or QQQ91076_1

7. Inosine 5'-triphosphate pyrophosphohydrolase (rxn00514_c0), EC 3.6.1.9, 3.6.1.19
   H2O + ITP → 2 H+ + PPi + IMP  (cytosol)
   Genes: QQQ90769_1 or QQQ91076_1

8. 2'-Deoxyguanosine 5'-triphosphate diphosphohydrolase (rxn01351_c0), EC 3.6.1.9, 3.6.1.19
   H2O + dGTP → 2 H+ + PPi + dGMP  (cytosol)
   Genes: QQQ90769_1 or QQQ91076_1

9. dUTP nucleotidohydrolase (rxn01519_c0), EC 3.6.1.9, 3.6.1.19
   H2O + dUTP → 2 H+ + PPi + dUMP  (cytosol)
   Genes: QQQ90769_1 or QQQ91076_1

10. XTP pyrophosphohydrolase (rxn01962_c0), EC 3.6.1.9, 3.6.1.19
   H2O + XTP → 2 H+ + PPi + XMP  (cytosol)
   Genes: QQQ90769_1 or QQQ91076_1

11. Deamino-NAD+ nucleotidohydrolase (rxn02154_c0), EC 3.6.1.9, 3.6.1.19
   H2O + Deamido-NAD → 2 H+ + AMP + Nicotinate ribonucleotide  (cytosol)
   Genes: QQQ90769_1 or QQQ91076_1

12. Dephospho-CoA nucleotidohydrolase (rxn02176_c0), EC 3.6.1.9, 3.6.1.19
   H2O + Dephospho-CoA → 2 H+ + AMP + Phosphopantetheine  (cytosol)
   Genes: QQQ90769_1 or QQQ91076_1

13. 2'-Deoxyinosine-5'-triphosphate pyrophosphohydrolase (rxn02518_c0), EC 3.6.1.9, 3.6.1.19
   H2O + dITP → 2 H+ + PPi + dIMP  (cytosol)
   Genes: QQQ90769_1 or QQQ91076_1

14. Dinucleotide nucleotidohydrolase (rxn05763_c0), EC 3.6.1.9, 3.6.1.19
   H2O + Dinucleotide → 2 Mononucleotide  (cytosol)
   Genes: QQQ90769_1 or QQQ91076_1

15. inosine triphosphate pyrophosphatase (rxn11771_c0), EC 3.6.1.9, 3.6.1.19
   H2O + 6-Thioinosine-5'-triphosphate → H+ + PPi + 6-Thioinosine 5'-monophosphate  (cytosol)
   Genes: QQQ90769_1 or QQQ91076_1